LPL_RA1 (Devlin-Moyer/macaw): Fructose and mannose metabolism
Organism: Lactiplantibacillus plantarum WCFS1
19 reactions and 26 genes.

1. D-Glucitol:NAD+ 2-oxidoreductase (R00875), EC 1.1.1.14, 1.1.1.15
   NAD+ + D-Sorbitol ⇌ NADH + H+ + D-Fructose  (system)
   Genes: lp_3545

2. protein-N(pi)-phosphohistidine:D-fructose 1-phosphotransferase (R03232), EC 2.7.1.202
   D-Fructose + Protein N(pi)-phospho-L-histidine ⇌ Protein histidine + D-Fructose 1-phosphate  (system)
   Genes: lp_2097 or lp_3518 or lp_0576

3. protein-N(pi)-phosphohistidine:D-mannose 6-phosphotransferase (R02630), EC 2.7.1.191
   D-Mannose + Protein N(pi)-phospho-L-histidine ⇌ D-Mannose 6-phosphate + Protein histidine  (system)
   Genes: lp_0577 or lp_0575 or lp_0587 or lp_0576

4. D-mannose 6-phosphate 1,6-phosphomutase (R01818), EC 5.4.2.8
   D-Mannose 6-phosphate ⇌ D-Mannose 1-phosphate  (system)
   Genes: lp_0764

5. D-mannose-6-phosphate aldose-ketose-isomerase (R01819), EC 5.3.1.8
   D-Mannose 6-phosphate ⇌ beta-D-Fructose 6-phosphate  (system)
   Genes: lp_2384

6. D-Mannitol-1-phosphate:NAD+ 5-oxidoreductase (R02703), EC 1.1.1.17
   NAD+ + D-Mannitol 1-phosphate ⇌ NADH + H+ + beta-D-Fructose 6-phosphate  (system)
   Genes: lp_0233

7. D-sorbitol-6-phosphate:NAD 2-oxidoreductase (R05607), EC 1.1.1.140
   NAD+ + Sorbitol 6-phosphate ⇌ NADH + H+ + beta-D-Fructose 6-phosphate  (system)
   Genes: lp_3623 or lp_3657

8. ATP:D-fructose-1-phosphate 6-phosphotransferase (R02071), EC 2.7.1.56
   ATP + D-Fructose 1-phosphate → ADP + beta-D-Fructose 1,6-bisphosphate  (system)
   Genes: lp_2096

9. D-fructose 1-phosphate D-glyceraldehyde-3-phosphate-lyase (R02568), EC 4.1.2.13
   D-Fructose 1-phosphate ⇌ Glycerone phosphate + D-Glyceraldehyde  (system)
   Genes: lp_0330

10. L-Rhamnulose-1-phosphate lactaldehyde-lyase (R02263), EC 4.1.2.19
   L-Rhamnulose 1-phosphate ⇌ Glycerone phosphate + (S)-Lactaldehyde  (system)
   Genes: lp_3592

11. ATP:D-glyceraldehyde 3-phosphotransferase (R01059), EC 2.7.1.28
   ATP + D-Glyceraldehyde → ADP + D-Glyceraldehyde 3-phosphate  (system)
   Genes: lp_0166

12. L-rhamnose ketol-isomerase (R02437), EC 5.3.1.14
   L-Rhamnose ⇌ L-Rhamnulose  (system)
   Genes: lp_3593

13. ATP:L-rhamnulose 1-phosphotransferase (R03014), EC 2.7.1.5
   ATP + L-Rhamnulose ⇌ ADP + L-Rhamnulose 1-phosphate  (system)
   Genes: lp_3595

14. protein-N(pi)-phosphohistidine:mannitol 1-phosphotransferase (R02704), EC 2.7.1.197
   Mannitol + Protein N(pi)-phospho-L-histidine → Protein histidine + D-Mannitol 1-phosphate  (system)
   Genes: lp_0230

15. GDP-6-deoxy-D-mannose:NAD+ 4-oxidoreductase (R03397), EC 1.1.1.187, 1.1.1.281
   NAD+ + GDP-6-deoxy-D-mannose ⇌ NADH + H+ + GDP-4-dehydro-6-deoxy-D-mannose  (system)
   Genes: lp_1200 or lp_2105

16. GDP-6-deoxy-D-mannose:NADP+ 4-oxidoreductase (R03399), EC 1.1.1.187, 1.1.1.281
   NADP+ + GDP-6-deoxy-D-mannose ⇌ NADPH + H+ + GDP-4-dehydro-6-deoxy-D-mannose  (system)
   Genes: lp_1200 or lp_2105

17. protein-N(pi)-phosphohistidine:L-sorbose 1-phosphotransferase (R04076), EC 2.7.1.206
   L-Sorbose + Protein N(pi)-phospho-L-histidine → Protein histidine + Sorbose 1-phosphate  (system)
   Genes: lp_0577 or lp_0576

18. protein-N(pi)-phosphohistidine:D-sorbitol 6-phosphotransferase (R05820), EC 2.7.1.198
   D-Sorbitol + Protein N(pi)-phospho-L-histidine → Protein histidine + Sorbitol 6-phosphate  (system)
   Genes: lp_3653 or lp_3619 or lp_3620 or lp_3654

19. L-2,4-diketo-3-deoxyrhamnoate hydrolase (R10691), EC 3.7.1.-
   H2O + 2,4-Diketo-3-deoxy-L-fuconate ⇌ Pyruvate + (S)-Lactate  (system)
   Genes: lp_0931

Genes: lp_3545, lp_0166, lp_0764, lp_2384, lp_2096, lp_3592, lp_3593, lp_0330, lp_0577, lp_0575, lp_0587, lp_0576, lp_0233, lp_0230, lp_3595, lp_2097, lp_3518, lp_1200, lp_2105, lp_3623, lp_3657, lp_3653, lp_3619, lp_3620, lp_3654, lp_0931